Lipid Metabolism in an organism or community that the file does not name
Subsystem of SRR9205708.asm1 (Gibbons-Lab/2021_microbiome_course_data), a genome-scale metabolic model of an organism or community that the file does not name. It holds 7 reactions and 4 genes.
The model file names no subsystems; reactions are grouped by the subsystem or pathway that their identifiers have in BiGG, VMH, KEGG or MetaCyc, so a group may be only a fragment of its pathway.

reaction | equation | compartment | EC | gene rule | PMID
ALKP_1: Alkaline phosphatase | Dihydroxyacetone phosphate + H2O => Dihydroxyacetone + Phosphate | cytosol | - | k141_88_23 | -
GLYCK_1: Glycerate kinase | ATP + (R)-Glycerate => 3-Phospho-D-glycerate + ADP + H+ | cytosol | - | k141_93_1 | -
GPDDA1_1: Glycerophosphodiester phosphodiesterase (Glycerophosphocholine) | Sn-Glycero-3-phosphocholine + H2O => Choline + Glycerol 3-phosphate + H+ | extracellular space | - | k141_123_15 | -
GPDDA2_1: Glycerophosphodiester phosphodiesterase (Glycerophosphoethanolamine) | Glycerophosphoglycerol + H2O => Glycerol 3-phosphate + Glycerol + H+ | extracellular space | - | k141_123_15 | -
GPDDA3_1: Glycerophosphodiester phosphodiesterase (Glycerophosphoserine) | Glycerophosphoserine + H2O => Glycerol 3-phosphate + H+ + L-Serine | extracellular space | - | k141_123_15 | -
GPDDA4_1: Glycerophosphodiester phosphodiesterase (Glycerophosphoglycerol) | Glycerophosphoglycerol [extracellular space] + H2O [cytosol] => Glycerol 3-phosphate [cytosol] + Glycerol [cytosol] + H+ [cytosol] | several | - | k141_123_15 | -
NADDPp_1: NAD diphosphatase, peroxisomal | H2O + NAD+ <=> AMP + NMN + 2 H+ | cytosol | - | k141_77_81 | -

Genes: k141_88_23, k141_93_1, k141_123_15, k141_77_81